Path2Models BMID000000142282: Amino sugar and nucleotide sugar metabolism
Organism: Streptococcus thermophilus (strain ND03)
25 reactions and 25 genes.
The model assigns no subsystems; reactions are grouped by the KEGG pathway of their KEGG reaction, so a group may be only a fragment of its pathway. Arrows are two-way because the pipeline did not curate directions.

reaction | equation | compartment | EC | gene rule | PMID
MNXR37123_i: UTP:alpha-D-glucose-1-phosphate uridylyltransferase | H(+) + diphosphate(3-) + UDP-D-glucose(2-) <-> H(+) + UTP (3-) + alpha-D-glucose 1-phosphate(2-) | intracellular | 2.7.7.9 | STND_1770 | -
MNXR34277_i: alpha-D-Glucose 1-phosphate 1,6-phosphomutase | alpha-D-glucose 6-phosphate(2-) <-> alpha-D-glucose 1-phosphate(2-) | intracellular | 5.4.2.10, 5.4.2.2, 5.4.2.5, 5.4.2.6, 5.4.2.8 | STND_0778 | -
MNXR56013_i: UDP-glucose:alpha-D-galactose-1-phosphate uridylyltransferase | alpha-D-galactose 1-phosphate(2-) + UDP-D-glucose(2-) <-> alpha-D-glucose 1-phosphate(2-) + UDP-alpha-D-galactose | intracellular | 2.7.7.12 | STND_1336 | -
MNXR55998_i: UDP-glucose 4-epimerase | UDP-D-glucose(2-) <-> UDP-alpha-D-galactose | intracellular | 5.1.3.2 | STND_1087 or STND_1335 | -
MNXR55540_i: UTP:alpha-D-galactose-1-phosphate uridylyltransferase | H(+) + diphosphate(3-) + UDP-alpha-D-galactose <-> H(+) + UTP (3-) + alpha-D-galactose 1-phosphate(2-) | intracellular | 2.7.7.10 | STND_1336 | -
MNXR32659_i: ATP:D-galactose 1-phosphotransferase | H(+) + alpha-D-galactose 1-phosphate(2-) + ADP <-> ATP + D-galactopyranose | intracellular | 2.7.1.6 | STND_1337 | -
MNXR5200_i: UTP:N-acetyl-alpha-D-glucosamine-1-phosphate uridylyltransferase | H(+) + diphosphate(3-) + UDP-N-acetyl-alpha-D-glucosamine(2-) <-> H(+) + UTP (3-) + N-acetyl-alpha-D-glucosamine 1-phosphate(2-) | intracellular | 2.7.7.23 | STND_0560 | -
MNXR2417_i: Acetyl-CoA:D-glucosamine-1-phosphate N-acetyltransferase | H(+) + CoA + N-acetyl-alpha-D-glucosamine 1-phosphate(2-) <-> acetyl-CoA(4-) + alpha-D-glucosamine 1-phosphate(1-) | intracellular | 2.3.1.157 | STND_0560 | -
MNXR375_i: acetyl-CoA:D-glucosamine-6-phosphate N-acetyltransferase | H(+) + CoA + N-acetyl-D-glucosamine 6-phosphate <-> acetyl-CoA(4-) + 2-ammonio-2-deoxy-D-glucopyranose 6-phosphate(1-) | intracellular | 2.3.1.4 | STND_0497 | -
MNXR37162_i: L-glutamine:D-fructose-6-phosphate isomerase (deaminating) | L-glutamine zwitterion + beta-D-fructofuranose 6-phosphate(2-) <-> 2-ammonio-2-deoxy-D-glucopyranose 6-phosphate(1-) + L-glutamate | intracellular | 2.6.1.16 | STND_0849 or STND_0539 | -
MNXR37125_i: D-glucosamine-6-phosphate aminohydrolase (ketol isomerizing) | H2O + 2-ammonio-2-deoxy-D-glucopyranose 6-phosphate(1-) <-> NH4(+) + beta-D-fructofuranose 6-phosphate(2-) | intracellular | 3.5.99.6 | STND_0539 or STND_0849 | -
MNXR35757_i: alpha-D-Glucose 6-phosphate ketol-isomerase | beta-D-fructofuranose 6-phosphate(2-) <-> alpha-D-glucose 6-phosphate(2-) | intracellular | 5.3.1.9 | STND_0195 | -
MNXR15133_i: Protein-N(pai)-phosphohistidine:sugar N(pai)-phosphotransferase | 2 H(+) + alpha-D-glucose 6-phosphate(2-) + Protein histidine <-> D-glucopyranose + Protein N(pi)-phospho-L-histidine | intracellular | 2.7.1.69 | STND_0192 | -
MNXR15097_i: Protein-N(pai)-phosphohistidine:sugar N(pai)-phosphotransferase | 2 H(+) + D-mannopyranose 6-phosphate(2-) + Protein histidine <-> D-mannopyranose + Protein N(pi)-phospho-L-histidine | intracellular | 2.7.1.69 | STND_0321 or STND_0322 or STND_0323 | -
MNXR2949_i: ATP:D-mannose 6-phosphotransferase | H(+) + D-mannopyranose 6-phosphate(2-) + ADP <-> D-mannopyranose + ATP | intracellular | 2.7.1.1, 2.7.1.7 | STND_0321 or STND_0322 or STND_0323 | -
MNXR14890_i: ATP:alpha-D-glucose 6-phosphotransferase | H(+) + alpha-D-glucose 6-phosphate(2-) + ADP <-> ATP + alpha-D-glucose | intracellular | 2.7.1.1, 2.7.1.2 | STND_0717 | -
MNXR14977_i: Polyphosphate:D-glucose 6-phosphotransferase | an oligophosphate + alpha-D-glucose <-> an oligophosphate + alpha-D-glucose 6-phosphate(2-) | intracellular | 2.7.1.63 | STND_0717 | -
MNXR35952_i: ATP:D-fructose 6-phosphotransferase | H(+) + ADP + beta-D-fructofuranose 6-phosphate(2-) <-> beta-D-fructofuranose + ATP | intracellular | 2.7.1.1, 2.7.1.4 | STND_1669 | -
MNXR35641_i: D-mannose-6-phosphate aldose-ketose-isomerase | beta-D-fructofuranose 6-phosphate(2-) <-> D-mannopyranose 6-phosphate(2-) | intracellular | 5.3.1.8 | STND_1285 or STND_1286 or STND_1668 | -
MNXR542_i: N-Acetyl-D-glucosamine-6-phosphate amidohydrolase | H2O + N-acetyl-D-glucosamine 6-phosphate <-> acetate + 2-ammonio-2-deoxy-D-glucopyranose 6-phosphate(1-) | intracellular | 3.5.1.25 | STND_0497 | -
MNXR4183_i: D-Glucosamine 1-phosphate 1,6-phosphomutase | alpha-D-glucosamine 1-phosphate(1-) <-> 2-ammonio-2-deoxy-D-glucopyranose 6-phosphate(1-) | intracellular | 5.4.2.10, 5.4.2.2 | STND_1201 | -
MNXR55980_i: Phosphoenolpyruvate:UDP-N-acetyl-D-glucosamine 1-carboxyvinyl-transferase | UDP-N-acetyl-alpha-D-glucosamine(2-) + phosphoenolpyruvate <-> UDP-N-acetyl-3-O-(1-carboxylatovinyl)-alpha-D-glucosamine + phosphate | intracellular | 2.5.1.7 | STND_1085 or STND_1494 | -
MNXR56251_i: UDP-N-acetylmuramate:NADP+ oxidoreductase | H(+) + NADH(2-) + UDP-N-acetyl-3-O-(1-carboxylatovinyl)-alpha-D-glucosamine <-> UDP-N-acetyl-alpha-D-muramate + NAD(+) | intracellular | 1.1.1.158 | STND_1472 | -
MNXR24865_i: UDP-glucose:NAD+ 6-oxidoreductase | H2O + UDP-D-glucose(2-) + 2 NAD(+) <-> 3 H(+) + 2 NADH(2-) + UDP-alpha-D-glucuronate(3-) | intracellular | 1.1.1.22 | STND_0047 | -
MNXR55988_i: UDP-N-acetylmuramate:NADP+ oxidoreductase | H(+) + UDP-N-acetyl-3-O-(1-carboxylatovinyl)-alpha-D-glucosamine + NADPH <-> NADP(+) + UDP-N-acetyl-alpha-D-muramate | intracellular | 1.1.1.158 | STND_1472 | -

Genes: STND_0192, STND_0195, STND_0778, STND_0717, STND_1770, STND_0047, STND_0321, STND_0322, STND_0323, STND_1669, STND_1285, STND_1286, STND_1668, STND_1087, STND_1335, STND_1336, STND_1337, STND_0849, STND_0539, STND_0560, STND_0497, STND_1201, STND_1085, STND_1494, STND_1472